Esicyc (sthiele/pyasp): Purine metabolism
Organism: an organism or community that the file does not name
11 reactions.
The model file names no subsystems; reactions are grouped by the subsystem or pathway that their identifiers have in BiGG, VMH, KEGG or MetaCyc, so a group may be only a fragment of its pathway.

1. ATP phosphohydrolase (protein-secreting) (NUCLEOSIDE-TRIPHOSPHATASE-RXN)
   H2O: H2O + a nucleoside triphosphate: C5H8O13RP3 <=> phosphate: HO4P + a nucleoside diphosphate: C5H8O10RP2  (CCO-CYTOSOL)

2. ADP:ATP adenylyltransferase (ATP-ADENYLYLTRANSFERASE-RXN)
   ATP: C10H13N5O13P3 + ADP: C10H12N5O10P2 <=> phosphate: HO4P + 5',5'''-diadenosine tetraphosphate: C20H24N10O19P4  (CCO-CYTOSOL)

3. ATP phosphohydrolase (protein-secreting) (ADENOSINETRIPHOSPHATASE-RXN)
   H2O: H2O + ATP: C10H13N5O13P3 <=> 2 H+: H + phosphate: HO4P + ADP: C10H12N5O10P2  (CCO-CYTOSOL)

4. ATP:carbamate phosphotransferase (CARBAMATE-KINASE-RXN)
   2 H+: H + carbamoyl-phosphate: CH2NO5P + ADP: C10H12N5O10P2 <=> ammonia: H3N + CO2: CO2 + ATP: C10H13N5O13P3  (CCO-CYTOSOL)

5. ATP:polynucleotide adenylyltransferase (POLYNUCLEOTIDE-ADENYLYLTRANSFERASE-RXN)
   ATP: C10H13N5O13P3 + an mRNA: <=> diphosphate: HO7P2 + an mRNA:  (CCO-CYTOSOL)

6. Inosine 5'-triphosphate pyrophosphohydrolase (RXN0-6382)
   ITP: C10H11N4O14P3 + H2O: H2O <=> H+: H + inosine-5'-phosphate: C10H11N4O8P + diphosphate: HO7P2  (CCO-CYTOSOL)

7. ATP pyrophosphate-lyase (cyclizing) (ADENYLATECYC-RXN)
   ATP: C10H13N5O13P3 <=> H+: H + cyclic-AMP: C10H11N5O6P + diphosphate: HO7P2  (CCO-CYTOSOL)

8. GTP pyrophosphate-lyase (cyclizing) (GUANYLCYC-RXN)
   GTP: C10H12N5O14P3 <=> cyclic-GMP: C10H11N5O7P + diphosphate: HO7P2  (CCO-CYTOSOL)

9. ADPribose ribophosphohydrolase (RXN0-1441)
   ADP-ribose: C15H21N5O14P2 + H2O: H2O <=> 2 H+: H + AMP: C10H12N5O7P + D-ribose-5-phosphate: C5H9O8P  (CCO-CYTOSOL)

10. ATP phosphohydrolase (protein-secreting) (RXN-11109)
   ATP: C10H13N5O13P3 + H2O: H2O <=> 2 H+: H + ADP: C10H12N5O10P2 + phosphate: HO4P  (CCO-CYTOSOL)

11. ATP phosphohydrolase (protein-secreting) (RXN-11135)
   ATP: C10H13N5O13P3 + H2O: H2O <=> 2 H+: H + ADP: C10H12N5O10P2 + phosphate: HO4P  (CCO-CYTOSOL)